EMBL GEMs Lactobacillus ruminis ATCC 27782: Folate Metabolism
Organism: Lactobacillus ruminis ATCC 27782
6 reactions and 2 genes.
The model file names no subsystems; reactions are grouped by the subsystem or pathway that their identifiers have in BiGG, VMH, KEGG or MetaCyc, so a group may be only a fragment of its pathway.

1. Dihydrofolate reductase
   7,8-Dihydrofolate + NADP+ <-> NADPH + Folate  (cytosol)

2. Formate-tetrahydrofolate ligase, EC 6.3.4.3
   ATP + Formate + 5,6,7,8-Tetrahydrofolate -> 10-Formyltetrahydrofolate + ADP + Phosphate  (cytosol)
   Genes: LRC_RS04910 [WP_014073409_1]

3. Methenyltetrahydrofolate cyclohydrolase, EC 3.5.4.9
   H2O + 5,10-Methenyltetrahydrofolate <-> 10-Formyltetrahydrofolate + H+  (cytosol)
   Genes: LRC_RS04910 [WP_014073409_1] or folD [WP_041819950_1]

4. Glycolaldehyde dehydrogenase, EC 1.2.1.21
   Glycolaldehyde + H2O + NAD+ -> Glycolate + 2 H+ + NADH  (cytosol)

5. Methylenetetrahydrofolate dehydrogenase (NADP), EC 1.5.1.5
   5,10-Methylenetetrahydrofolate + NADP+ <-> 5,10-Methenyltetrahydrofolate + NADPH  (cytosol)
   Genes: folD [WP_041819950_1]

6. Methylenetetrahydrofolate dehydrogenase  NAD, EC 1.5.1.15
   5,10-Methylenetetrahydrofolate + NAD+ -> 5,10-Methenyltetrahydrofolate + NADH  (cytosol)
   Genes: folD [WP_041819950_1]